propanoyl CoA degradation I in Odoribacter splanchnicus DSM 20712
Subsystem of Generated by homology with MetaCyc database (JunGeng/Microbiota-D3), a genome-scale metabolic model of Odoribacter splanchnicus DSM 20712. It holds 3 reactions and 6 genes.

1. propionyl-CoA carboxylase;propionyl CoA carboxylase (PROPIONYL-COA-CARBOXY-RXN), EC 6.4.1.3
   ATP + hydrogencarbonate + propanoyl-CoA <=> ADP + (S)-methylmalonyl-CoA + H+ + phosphate  (system)
   Genes: CKW01_RS05260 [WP_013611337.1] or CKW01_RS08975 [WP_013611995.1] or CKW01_RS10500 [WP_013612262.1]

2. methylmalonyl-CoA epimerase;DL-methylmalonyl-CoA racemase;methylmalonyl CoA epimerase (METHYLMALONYL-COA-EPIM-RXN), EC 5.1.99.1
   (R)-methylmalonyl-CoA <=> (S)-methylmalonyl-CoA  (system)
   Genes: mce [WP_013611336.1]

3. methylmalonyl-CoA mutase (METHYLMALONYL-COA-MUT-RXN), EC 5.4.99.2
   (R)-methylmalonyl-CoA <=> succinyl-CoA  (system)
   Genes: scpA [WP_013611773.1] or CKW01_RS07740 [WP_013611774.1]